Inorganic Ion Transport and Metabolism in Limosilactobacillus reuteri
Subsystem of Lreu_ca_0531 (Lactobacillus_reuteri_MM41A_GEM), a genome-scale metabolic model of Limosilactobacillus reuteri. It holds 17 reactions and 13 genes.
The model file names no subsystems; reactions are grouped by the subsystem or pathway that their identifiers have in BiGG, VMH, KEGG or MetaCyc, so a group may be only a fragment of its pathway.

1. Chloride transport out via proton antiport (2:1) (periplasm) (CLt3_2pp)
   2 Chloride [periplasm] + H+ [cytosol] -> 2 Chloride [cytosol] + H+ [periplasm]
   Genes: G_MBLCLPDI_00432

2. Iron (II) transport via ABC system (periplasm) (FE2abcpp)
   ATP [cytosol] + Fe2+ [periplasm] + H2O [cytosol] -> ADP [cytosol] + Fe2+ [cytosol] + H+ [cytosol] + Phosphate [cytosol]
   Genes: G_MBLCLPDI_01645

3. Magnesium (Mg+2) ABC transporter (ubtake, periplasm) (MG2uabcpp), EC 3.6.3.2
   ATP [cytosol] + H2O [cytosol] + Magnesium [periplasm] -> ADP [cytosol] + H+ [cytosol] + Magnesium [cytosol] + Phosphate [cytosol]
   Genes: G_MBLCLPDI_02090

4. Nitrious oxide transport (diffusion) (N2Otpp)
   Nitrous oxide [periplasm] <-> Nitrous oxide [cytosol]
   Genes: unknown gene

5. Ammonia reversible transport (periplasm) (NH4tpp)
   Ammonium [periplasm] <-> Ammonium [cytosol]
   Genes: unknown gene

6. Phosphate transport via ABC system (uptake, periplasm) (PIuabcpp), EC 3.6.3.27
   ATP [cytosol] + H2O [cytosol] + Phosphate [periplasm] -> ADP [cytosol] + H+ [cytosol] + 2 Phosphate [cytosol]
   Genes: G_MBLCLPDI_01723

7. Cadmium (Cd+2) transport out via proton antiport (periplasm) (CD2t3pp)
   Cadmium [cytosol] + H+ [periplasm] -> Cadmium [periplasm] + H+ [cytosol]
   Genes: G_MBLCLPDI_01664

8. Cadmium (+2) transport in via permease (no H+) (CD2tpp)
   Cadmium [periplasm] -> Cadmium [cytosol]

9. Cobalt (Co+2) ABC transporter (periplasm) (COBALT2abcpp)
   ATP [cytosol] + Co2+ [cytosol] + H2O [cytosol] -> ADP [cytosol] + Co2+ [periplasm] + H+ [cytosol] + Phosphate [cytosol]
   Genes: G_MBLCLPDI_00195

10. Cobalt II transport via ABC system periplasm I (Cobalt2abcppI)
   ATP [cytosol] + Co2+ [periplasm] + H2O [cytosol] -> ADP [cytosol] + Co2+ [cytosol] + H+ [cytosol] + Phosphate [cytosol]
   Genes: G_MBLCLPDI_01706 or G_MBLCLPDI_01865

11. Cobalt (Co+2) transport out via proton antiport (periplasm) (COBALT2t3pp)
   Co2+ [cytosol] + H+ [periplasm] -> Co2+ [periplasm] + H+ [cytosol]
   Genes: G_MBLCLPDI_01664

12. Manganese (Mn+2) transport out via proton antiport (periplasm) (MN2t3pp)
   H+ [periplasm] + Mn2+ [cytosol] -> H+ [cytosol] + Mn2+ [periplasm]
   Genes: G_MBLCLPDI_01664

13. Manganese Mn2 transport via ABC system periplasm (MNabc_1), EC 3.6.3.35
   ATP [cytosol] + H2O [cytosol] + Mn2+ [periplasm] -> ADP [cytosol] + H+ [cytosol] + Mn2+ [cytosol] + Phosphate [cytosol]
   Genes: G_MBLCLPDI_00381

14. Nickle (Ni+2) transport out via proton antiport (periplasm) (NI2t3pp)
   H+ [periplasm] + Nickel [cytosol] -> H+ [cytosol] + Nickel [periplasm]
   Genes: G_MBLCLPDI_01664

15. Nickel transport via ABC system (uptake, periplasm) (NI2uabcpp), EC 3.6.3.24
   ATP [cytosol] + H2O [cytosol] + Nickel [periplasm] -> ADP [cytosol] + H+ [cytosol] + Nickel [cytosol] + Phosphate [cytosol]
   Genes: G_MBLCLPDI_01706

16. Zinc (Zn+2) transport out via proton antiport (periplasm) (ZN2t3pp)
   H+ [periplasm] + Zinc [cytosol] -> H+ [cytosol] + Zinc [periplasm]
   Genes: G_MBLCLPDI_01664

17. Zinc (Zn+2) transport via ABC system (periplasm) (ZNabcpp), EC 3.6.3.5
   ATP [cytosol] + H2O [cytosol] + Zinc [periplasm] -> ADP [cytosol] + H+ [cytosol] + Phosphate [cytosol] + Zinc [cytosol]
   Genes: G_MBLCLPDI_00235 or G_MBLCLPDI_00381 or G_MBLCLPDI_01568 or G_MBLCLPDI_01970 or (G_MBLCLPDI_00235 and G_MBLCLPDI_00236)

Genes: G_MBLCLPDI_01664, G_MBLCLPDI_00432, G_MBLCLPDI_00195, G_MBLCLPDI_01706, G_MBLCLPDI_01865, G_MBLCLPDI_01645, G_MBLCLPDI_02090, G_MBLCLPDI_00381, G_MBLCLPDI_01723, G_MBLCLPDI_00235, G_MBLCLPDI_01568, G_MBLCLPDI_01970, G_MBLCLPDI_00236